Achromobacter xylosoxidans GCA_013282255.1 (cristalzucsd/Achromobacter_xylosoxidans), a genome-scale metabolic model of Achromobacter xylosoxidans: subsystems with one or two reactions
The model file names no subsystems; reactions are grouped by the subsystem or pathway that their identifiers have in BiGG, VMH, KEGG or MetaCyc, so a group may be only a fragment of its pathway.

Butanoate metabolism
1. HCO3 equilibration reaction (HCO3E), EC 4.2.1.1
   H2O + CO2 <-> H+ + Bicarbonate  (cytoplasm)
   Genes: G_QKI78550__46__1 or G_QKI75286__46__1

Nucleotides and nucleic acids
1. Uricase (URIC), EC 1.7.3.3
   O2 + 2 H2O + Urate -> Hydrogen peroxide + CO2 + Allantoin  (cytoplasm)
   Genes: G_QKI77177__46__1

ROS Detoxification
1. Superoxide dismutase (SPODM), EC 1.15.1.1
   2 H+ + 2 Superoxide anion -> O2 + Hydrogen peroxide  (cytoplasm)
   Genes: G_QKI78753__46__1 or G_QKI78753__46__1 or G_QKI79202__46__1 or G_QKI79478__46__1
2. Catalase (CAT), EC 1.11.1.21, 1.11.1.6
   2 Hydrogen peroxide -> O2 + 2 H2O  (cytoplasm)
   Genes: G_QKI73941__46__1 or G_QKI75695__46__1 or G_QKI75695__46__1

Other Amino Acid Metabolism
1. Choline dehydrogenase (CHOLD), EC 1.1.1.1
   NAD+ + Choline -> H+ + Betaine aldehyde + NADH  (cytoplasm)
   Genes: G_QKI78275__46__1 or G_QKI74496__46__1 or G_QKI75657__46__1

Alternate Carbon
1. Trans-aconitate methyltransferase (ACONMT), EC 2.1.1.144
   S-Adenosyl-L-methionine + Trans-Aconitate -> S-Adenosyl-L-homocysteine + E-3-carboxy-2-pentenedioate 6-methyl ester  (cytoplasm)
   Genes: G_QKI74755__46__1
2. Aconitate isomerase (spontaneous) (ACONIs), EC 5.3.3.7
   Trans-Aconitate <-> Cis-Aconitate  (cytoplasm)
   Genes: none (spontaneous)

Biomass and maintenance functions
1. ATP maintenance requirement (ATPM), EC 3.6.1.5, 3.6.3.34, 3.6.3.20, 3.6.3.53, 3.6.3.8, 3.6.3.32, 3.6.4.12, 3.6.3.48, 3.6.3.40, 3.6.3.9, 3.6.3.23, 3.6.3.22, 3.6.3.54, 3.6.3.1, 3.6.1.8, 3.6.3.29, 3.6.3.17, 3.6.3.50, 3.6.3.39, 3.6.3.19, 3.6.3.4, 3.6.3.35, 3.6.3.16, 3.6.4.4, 3.6.3.37, 3.6.4.8, 3.6.3.31, 3.6.3.6, 3.6.4.5, 3.6.3.52, 3.6.3.2, 3.6.3.14, 3.6.3.51, 3.6.3.25, 3.6.3.38, 3.6.3.33, 3.6.3.43, 3.6.4.10, 3.6.4.13, 3.6.3.3, 3.6.3.10, 3.6.3.24, 3.6.3.44, 3.6.3.15, 3.6.3.5, 3.6.1.3, 3.6.1.15, 3.6.4.2, 3.6.4.3, 3.6.3.42, 3.6.3.11, 3.6.3.28, 3.6.3.30, 3.6.4.1, 3.6.4.11, 3.6.3.47, 3.6.4.6, 3.6.3.36, 3.6.3.21, 3.6.3.12, 3.6.3.18, 3.6.3.26, 3.6.3.27, 3.6.3.7, 3.6.4.9, 3.6.4.7, 3.6.3.46, 3.6.3.41, 3.6.3.49
   ATP + H2O -> H+ + ADP + Phosphate  (cytoplasm)
2. Nucleoside-triphosphatase (ATP) (NTP1), EC 3.6.1.5, 3.6.3.34, 3.6.3.20, 3.6.3.53, 3.6.3.8, 3.6.3.32, 3.6.4.12, 3.6.3.48, 3.6.3.40, 3.6.3.9, 3.6.3.23, 3.6.3.22, 3.6.3.54, 3.6.3.1, 3.6.1.8, 3.6.3.29, 3.6.3.17, 3.6.3.50, 3.6.3.39, 3.6.3.19, 3.6.3.4, 3.6.3.35, 3.6.3.16, 3.6.4.4, 3.6.3.37, 3.6.4.8, 3.6.3.31, 3.6.3.6, 3.6.4.5, 3.6.3.52, 3.6.3.2, 3.6.3.14, 3.6.3.51, 3.6.3.25, 3.6.3.38, 3.6.3.33, 3.6.3.43, 3.6.4.10, 3.6.4.13, 3.6.3.3, 3.6.3.10, 3.6.3.24, 3.6.3.44, 3.6.3.15, 3.6.3.5, 3.6.1.3, 3.6.1.15, 3.6.4.2, 3.6.4.3, 3.6.3.42, 3.6.3.11, 3.6.3.28, 3.6.3.30, 3.6.4.1, 3.6.4.11, 3.6.3.47, 3.6.4.6, 3.6.3.36, 3.6.3.21, 3.6.3.12, 3.6.3.18, 3.6.3.26, 3.6.3.27, 3.6.3.7, 3.6.4.9, 3.6.4.7, 3.6.3.46, 3.6.3.41, 3.6.3.49
   ATP + H2O -> H+ + ADP + Phosphate  (cytoplasm)
   Genes: G_QKI77272__46__1 or G_QKI76861__46__1

Selenoamino acid metabolism
1. Selenophosphate synthase (SELNPS), EC 2.7.9.3
   ATP + H2O + Selenide -> Phosphate + AMP + Selenophosphate  (cytoplasm)
   Genes: G_QKI76047__46__1

Cofactor and Prosthetic Group Metabolism
1. Hydrogen peroxide reductase (thioredoxin) (THIORDXi), EC 1.11.1.15, 1.11.1.16
   Hydrogen peroxide + Reduced thioredoxin -> Oxidized thioredoxin + 2 H2O  (cytoplasm)
   Genes: (G_QKI77039__46__1 and G_QKI77040__46__1) or G_QKI79642__46__1 or G_QKI78072__46__1 or G_QKI78167__46__1 or G_QKI79175__46__1 or G_QKI78149__46__1

Iron uptake and metabolism
1. Flavodoxin reductase (NADPH) (FLDR2)
   2 Flavodoxin semi oxidized + NADPH -> 2 Flavodoxin reduced + H+ + NADP+  (cytoplasm)
   Genes: G_QKI77071__46__1

Benzoate degradation
1. 3-oxoadipyl-CoA thiolase (3OXCOAT), EC 2.3.1.16, 2.3.1.174
   3-Oxoadipyl-CoA + CoA -> Acetyl-CoA + Succinyl-CoA  (cytoplasm)
   Genes: G_QKI75824__46__1 or G_QKI77861__46__1 or G_QKI78762__46__1 or G_QKI79027__46__1 or G_QKI79356__46__1 or G_QKI79363__46__1 or G_QKI74112__46__1 or G_QKI74116__46__1 or G_QKI74345__46__1 or G_QKI79199__46__1

Glutathione metabolism
1. Glutathione peridoxase (GTHPi), EC 1.11.1.9
   2 Reduced glutathione + Hydrogen peroxide -> 2 H2O + Oxidized glutathione  (cytoplasm)
   Genes: G_QKI78072__46__1

Terpenoid backbone biosynthesis
1. Hydroxymethylglutaryl-CoA lyase (HMGL), EC 4.1.3.4
   Hydroxymethylglutaryl CoA -> Acetyl-CoA + Acetoacetate  (cytoplasm)
   Genes: G_QKI75382__46__1

Glycine, serine and threonine metabolism
1. Betaine-aldehyde dehydrogenase (BETALDHx), EC 1.2.1.8
   NAD+ + H2O + Betaine aldehyde -> 2 H+ + Glycine betaine + NADH  (cytoplasm)
   Genes: G_QKI77528__46__1

Alternate Carbon and Nitrogen source, Amines and Polyamines Metabolism
1. Betaine-aldehyde dehydrogenase (BETALDHy), EC 1.2.1.8
   NADP+ + H2O + Betaine aldehyde -> 2 H+ + Glycine betaine + NADPH  (cytoplasm)
   Genes: G_QKI77528__46__1

Sulfite metabolism
1. Cyanide sulfurtransferase (CYANST), EC 2.8.1.1
   Hydrogen cyanide + Thiosulfate -> Thiocyanate + H+ + Sulfite  (cytoplasm)
   Genes: G_QKI77318__46__1

Riboflavin metabolism
1. Acid phosphatase (FMN) (ACP1_FMN), EC 3.1.3.102, 3.1.3.2
   H2O + FMN -> Phosphate + Riboflavin  (cytoplasm)
   Genes: G_QKI74143__46__1